Oxidoreduction of electron transfer metabolites in an organism or community that the file does not name
Subsystem of SRR9220096.asm1 (Gibbons-Lab/2021_microbiome_course_data), a genome-scale metabolic model of an organism or community that the file does not name. It holds 4 reactions and 3 genes.
The model file names no subsystems; reactions are grouped by the subsystem or pathway that their identifiers have in BiGG, VMH, KEGG or MetaCyc, so a group may be only a fragment of its pathway.

1. FORMATE-DEHYDROGENASE-NADP+-RXN (FDH6r)
   Formate + NADP+ -> CO2 + NADPH  (cytosol)
   Genes: k141_32_27

2. FNRR3
   Oxidized ferredoxin + Hydrogen -> Reduced ferredoxin + 2 H+  (cytosol)
   Genes: k141_1_31

3. NADH dehydrogenase (ubiquinone-8 & 3.5 protons) (NADH6), EC 1.6.5.3
   4.5 H+ [cytosol] + NADH [cytosol] + Ubiquinone-8 [cytosol] -> 3.5 H+ [extracellular space] + NAD+ [cytosol] + Ubiquinol-8 [cytosol]
   Genes: k141_1_31
   MetaNetX MNXR101873

4. Succinyl-coA reductase (NADPH) (SSCOARy), EC 1.2.1.76
   H+ + NADPH + Succinyl-CoA <-> CoA + NADP+ + Succinic semialdehyde  (cytosol)
   Genes: k141_54_4
   Rhea 26450, 26451; KEGG R09280; MetaNetX MNXR104542